KBase model GCF_000007025.1: Histidine metabolism
Organism: Rickettsia conorii str. Malish 7
4 reactions.
The model file names no subsystems; reactions are grouped by the subsystem or pathway that their identifiers have in BiGG, VMH, KEGG or MetaCyc, so a group may be only a fragment of its pathway.

reaction | equation | compartment | EC | gene rule | PMID
N-carbamyl-L-glutamate amidohydrolase | CO2 + NH3 + L-Glutamate => H2O + 2 H+ + N-Carbamyl-L-glutamate | cytosol | 3.5.1.87 | - | -
rxn03329 | H+ + N-Carbamyl-L-glutamate => H2O + Hydantoin-propionate | cytosol | - | - | -
4,5-Dihydro-4-oxo-5-imidazolepropanoate hydro-lyase | H+ + 4-Imidazolone-5-propanoate => H2O + Urocanate | cytosol | 4.2.1.49 | - | -
L-histidine ammonia-lyase (urocanate-forming) | NH3 + Urocanate => L-Histidine | cytosol | 4.3.1.3 | - | -